One subsystem of EMBL GEMs Streptococcus anginosus C238, a genome-scale metabolic model of Streptococcus anginosus C238: 3 reactions and 1 gene.
The model file names no subsystems; reactions are grouped by the subsystem or pathway that their identifiers have in BiGG, VMH, KEGG or MetaCyc, so a group may be only a fragment of its pathway.

- Acetyl-CoA + Dodecanoyl CoA n C120CoA <=> 3-Oxotetradecanoyl-CoA + Coenzyme A in the cytosol. Acetyl CoA C acyltransferase  dodecanoyl CoA, no gene assigned.
- O2 + 2 2-Methylbutanoyl-CoA => 2 H2O + 2 Trans-2-Methylbut-2-enoyl-CoA in the cytosol. Acyl CoA dehydrogenase  2 methylbutnoyl CoA (EC 1.3.99.2), no gene assigned.
- Nicotinamide adenine dinucleotide + Dodecanoyl CoA n C120CoA <=> H+ + Nicotinamide adenine dinucleotide - reduced + Trans Dodec 2 enoyl CoA in the cytosol. Acyl CoA dehydrogenase  dodecanoyl CoA, encoded by WP_020999611.1.

Subsystem: Lipids